One subsystem of YL31 (AGStecher/OMM12-Resource), a genome-scale metabolic model of Flavonifractor plautii: 10 reactions and 6 genes.

- H2O + L-Glutamine → NH3 + L-Glutamate in the cytosol. L-Glutamine amidohydrolase (EC 3.5.1.38, 3.5.1.2), encoded by QQR05565_1.
- ATP + L-Glutamate ⇌ ADP + L-Glutamyl 5-phosphate in the cytosol. ATP:L-glutamate 5-phosphotransferase (EC 2.7.2.11), encoded by QQR07725_1.
- H+ + NADPH + L-Glutamyl 5-phosphate → Phosphate + NADP + L-Glutamate5-semialdehyde in the cytosol. L-glutamate-5-semialdehyde:NADP+ 5-oxidoreductase (phosphorylating) (EC 1.2.1.41), encoded by QQR07261_1.
- L-Glutamate5-semialdehyde → H2O + H+ + 1-Pyrroline-5-carboxylate in the cytosol. L-glutamate 5-semialdehyde dehydratase (spontaneous), no gene assigned.
- H2O + L-Arginine → Ornithine + Urea in the cytosol. L-Arginine amidinohydrolase (EC 3.5.3.1), encoded by QQR04786_1.
- Carbamoylphosphate + Ornithine → Phosphate + H+ + Citrulline in the cytosol. Carbamoyl-phosphate:L-ornithine carbamoyltransferase (EC 2.1.3.3), encoded by QQR05563_1.
- H2O + D-Glutamine → NH3 + D-Glutamate in the cytosol. D-Glutamine amidohydrolase (EC 3.5.1.38, 3.5.1.2), encoded by QQR05565_1.
- NADPH + L-Glutamyl 1-phosphate → Phosphate + NADP + L-Glutamate1-semialdehyde in the cytosol. (S)-4-Amino-5-oxopentanoate:NADP+ 5-oxidoreductase (EC 1.2.1.41), encoded by QQR07261_1.
- 2 H+ + NADH + 4-Hydroxy-L-glutamate ⇌ H2O + NAD + L-4-Hydroxyglutamatesemialdehyde in the cytosol. L-erythro-4-Hydroxyglutamate:NAD+ oxidoreductase (EC 1.5.5.2), no gene assigned.
- L-Proline + Ubiquinone-8 → H+ + 1-Pyrroline-5-carboxylate + Ubiquinol-8 in the cytosol. proline oxidase (EC 1.5.1.2), encoded by QQR06340_1.

Genes: QQR07725_1, QQR05565_1, QQR04786_1, QQR05563_1, QQR07261_1, QQR06340_1

Subsystem: L-citrulline biosynthesis